Transport, periplasmatic in Acinetobacter baumannii OIFC035 (part 2 of 2)
Subsystem of AGORA2 Acinetobacter baumannii OIFC035, a genome-scale metabolic model of Acinetobacter baumannii OIFC035, version 2.01. It holds 310 reactions.

153. Glycyl-L-phenylalanine transport via ABC system, periplasmatic (GLYPHEabcpp)
   ATP [cytosol] + Glycylphenylalanine [periplasm] + Water [cytosol] => ADP [cytosol] + Glycylphenylalanine [cytosol] + proton [cytosol] + hydrogenphosphate [cytosol]

154. Glycylproline diffusion extracellular to periplasm (GLYPROtex)
   Glycylproline [extracellular space] <=> Glycylproline [periplasm]

155. Glycyl-L-proline transport via ABC system, periplasmatic (GLYPROabcpp)
   ATP [cytosol] + Glycylproline [periplasm] + Water [cytosol] => ADP [cytosol] + Glycylproline [cytosol] + proton [cytosol] + hydrogenphosphate [cytosol]

156. Glycyl-L-tyrosine diffusion extracellular to periplasm (GLYTYRtex)
   Glycyl-L-tyrosine [extracellular space] <=> Glycyl-L-tyrosine [periplasm]

157. Glycyl-L-tyrosine transport via ABC system, periplasmatic (GLYTYRabcpp)
   ATP [cytosol] + Glycyl-L-tyrosine [periplasm] + Water [cytosol] => ADP [cytosol] + Glycyl-L-tyrosine [cytosol] + proton [cytosol] + hydrogenphosphate [cytosol]

158. Glycine diffusion extracellular to periplasm (GLYtex)
   Glycine [extracellular space] <=> Glycine [periplasm]

159. Glycine Reversible Transport via Proton Symport, periplasmatic (GLYt2rpp)
   Glycine [periplasm] + proton [periplasm] <=> Glycine [cytosol] + proton [cytosol]

160. Water diffusion extracellular to periplasm (H2Otex)
   Water [extracellular space] <=> Water [periplasm]

161. H2O Transport via Diffusion, periplasmatic (H2Otpp)
   Water [periplasm] <=> Water [cytosol]

162. Malonate diffusion extracellular to periplasm (HC00319tex)
   Malonate [extracellular space] <=> Malonate [periplasm]

163. Transport of malonate [extraorganism-cytosol](secondary symport), periplasmatic (MALNtpp)
   Malonate [periplasm] + Sodium [periplasm] <=> Malonate [cytosol] + Sodium [cytosol]

164. Hexadecanoate (n-C16:0) diffusion extracellular to periplasm (HDCAtex)
   Hexadecanoate (n-C16:0) [extracellular space] <=> Hexadecanoate (n-C16:0) [periplasm]

165. Hexadecanoate transport via proton symport, periplasmatic (HDCAt2pp)
   proton [periplasm] + Hexadecanoate (n-C16:0) [periplasm] => proton [cytosol] + Hexadecanoate (n-C16:0) [cytosol]

166. hexanesulfonate diffusion extracellular to periplasm (HEXStex)
   hexanesulfonate [extracellular space] <=> hexanesulfonate [periplasm]

167. hexanesulfonate transport via ABC system, periplasmatic (HEXSabcpp)
   ATP [cytosol] + Water [cytosol] + hexanesulfonate [periplasm] => ADP [cytosol] + proton [cytosol] + hexanesulfonate [cytosol] + hydrogenphosphate [cytosol]

168. Mercury (Hg+2) ABC transporter, periplasmatic (HG2abcpp)
   ATP [cytosol] + Water [cytosol] + Hg2+ [cytosol] => ADP [cytosol] + proton [cytosol] + Hg2+ [periplasm] + hydrogenphosphate [cytosol]

169. Hg2+ diffusion extracellular to periplasm (HG2tex)
   Hg2+ [extracellular space] <=> Hg2+ [periplasm]

170. L-histidine diffusion extracellular to periplasm (HIS_Ltex)
   L-histidine [extracellular space] <=> L-histidine [periplasm]

171. Transport of L-Histidine by Y+ Transporter, periplasmatic (HISCAT1pp)
   L-histidine [cytosol] <=> L-histidine [periplasm]

172. L histidine transport in via proton symport, periplasmatic (HISt2pp)
   proton [periplasm] + L-histidine [periplasm] => proton [cytosol] + L-histidine [cytosol]

173. Hypoxanthine diffusion extracellular to periplasm (HXANtex)
   Hypoxanthine [extracellular space] <=> Hypoxanthine [periplasm]

174. Hypoxanthine Transport, periplasmatic (HYXNtpp)
   Hypoxanthine [periplasm] <=> Hypoxanthine [cytosol]

175. proton diffusion extracellular to periplasm (Htex)
   proton [extracellular space] <=> proton [periplasm]

176. L-isoleucine diffusion extracellular to periplasm (ILE_Ltex)
   L-isoleucine [extracellular space] <=> L-isoleucine [periplasm]

177. L-isoleucine reversible transport via proton symport, periplasmatic (ILEt2rpp)
   proton [periplasm] + L-isoleucine [periplasm] <=> proton [cytosol] + L-isoleucine [cytosol]

178. Isethionic acid diffusion extracellular to periplasm (ISETACtex)
   Isethionic acid [extracellular space] <=> Isethionic acid [periplasm]

179. isethionate transport via ABC system, periplasmatic (ISETACabcpp)
   ATP [cytosol] + Water [cytosol] + Isethionic acid [periplasm] => ADP [cytosol] + proton [cytosol] + Isethionic acid [cytosol] + hydrogenphosphate [cytosol]

180. D-lactate diffusion extracellular to periplasm (LAC_Dtex)
   D-lactate [extracellular space] <=> D-lactate [periplasm]

181. D-Lactate Transport via Proton Symport, periplasmatic (D_LACt2pp)
   proton [periplasm] + D-lactate [periplasm] <=> proton [cytosol] + D-lactate [cytosol]

182. L-lactate diffusion extracellular to periplasm (LAC_Ltex)
   L-lactate [extracellular space] <=> L-lactate [periplasm]

183. L-Lactate Reversible Transport via Proton Symport, periplasmatic (L_LACt2rpp)
   proton [periplasm] + L-lactate [periplasm] <=> proton [cytosol] + L-lactate [cytosol]

184. L-cysteate(1-) diffusion extracellular to periplasm (LCYSTtex)
   L-cysteate(1-) [extracellular space] <=> L-cysteate(1-) [periplasm]

185. L-cysteate transport via ABC system, periplasmatic (LCYSTabcpp)
   L-cysteate(1-) [periplasm] + ATP [cytosol] + Water [cytosol] => L-cysteate(1-) [cytosol] + ADP [cytosol] + proton [cytosol] + hydrogenphosphate [cytosol]

186. L-leucine diffusion extracellular to periplasm (LEU_Ltex)
   L-leucine [extracellular space] <=> L-leucine [periplasm]

187. L-leucine reversible transport via proton symport, periplasmatic (LEUt2rpp)
   proton [periplasm] + L-leucine [periplasm] <=> proton [cytosol] + L-leucine [cytosol]

188. L-lysine diffusion extracellular to periplasm (LYS_Ltex)
   L-lysine [extracellular space] <=> L-lysine [periplasm]

189. L-lysine transport out via proton antiport (cytoplasm to extracellular), periplasmatic (LYSt3pp)
   proton [periplasm] + L-lysine [cytosol] => proton [cytosol] + L-lysine [periplasm]

190. Maltose diffusion extracellular to periplasm (MALTtex)
   Maltose [extracellular space] <=> Maltose [periplasm]

191. maltose transport via PEP:Pyr PTS, periplasmatic (MALTptspp)
   Maltose [periplasm] + Phosphoenolpyruvate [cytosol] => Maltose 6-phosphate [cytosol] + Pyruvate [cytosol]

192. (S)-malate(2-) diffusion extracellular to periplasm (MAL_Ltex)
   L-malate [extracellular space] <=> L-malate [periplasm]

193. Malate transport via proton symport (2 H), periplasmatic (MALt2_2pp)
   2 proton [periplasm] + L-malate [periplasm] => 2 proton [cytosol] + L-malate [cytosol]

194. L-malate reversible transport via proton symport, periplasmatic (MALt2rpp)
   proton [periplasm] + L-malate [periplasm] <=> proton [cytosol] + L-malate [cytosol]

195. D-Mannose diffusion extracellular to periplasm (MANtex)
   D-Mannose [extracellular space] <=> D-Mannose [periplasm]

196. D-mannose transport via PEP:Pyr PTS, periplasmatic (MANptspp)
   D-Mannose [periplasm] + Phosphoenolpyruvate [cytosol] => D-Mannose 6-phosphate [cytosol] + Pyruvate [cytosol]

197. methanol diffusion extracellular to periplasm (MEOHtex)
   methanol [extracellular space] <=> methanol [periplasm]

198. Methanol Diffusion, periplasmatic (MEOHt2pp)
   methanol [periplasm] <=> methanol [cytosol]

199. L-methionyl-L-alanine diffusion extracellular to periplasm (METALAtex)
   L-methionyl-L-alanine [extracellular space] <=> L-methionyl-L-alanine [periplasm]

200. L-methionyl-L-alanine transport via ABC system, periplasmatic (METALAabcpp)
   ATP [cytosol] + Water [cytosol] + L-methionyl-L-alanine [periplasm] => ADP [cytosol] + proton [cytosol] + L-methionyl-L-alanine [cytosol] + hydrogenphosphate [cytosol]

201. L-methionine-R-sulfoxide diffusion extracellular to periplasm (METSOX_R_Ltex)
   L-methionine-R-sulfoxide [extracellular space] <=> L-methionine-R-sulfoxide [periplasm]

202. L-methionine R-oxide transport via ABC system, periplasmatic (METSOX2abcpp)
   ATP [cytosol] + Water [cytosol] + L-methionine-R-sulfoxide [periplasm] => ADP [cytosol] + proton [cytosol] + L-methionine-R-sulfoxide [cytosol] + hydrogenphosphate [cytosol]

203. L-Methionine Sulfoxide diffusion extracellular to periplasm (METSOX_S_Ltex)
   L-Methionine Sulfoxide [extracellular space] <=> L-Methionine Sulfoxide [periplasm]

204. L-methionine S-oxide transport via ABC system, periplasmatic (METSOX1abcpp)
   ATP [cytosol] + Water [cytosol] + L-Methionine Sulfoxide [periplasm] => ADP [cytosol] + proton [cytosol] + L-Methionine Sulfoxide [cytosol] + hydrogenphosphate [cytosol]

205. D-Methionine diffusion extracellular to periplasm (MET_Dtex)
   D-Methionine [extracellular space] <=> D-Methionine [periplasm]

206. D-methionine transport via ABC system, periplasmatic (METDabcpp)
   ATP [cytosol] + Water [cytosol] + D-Methionine [periplasm] => ADP [cytosol] + proton [cytosol] + D-Methionine [cytosol] + hydrogenphosphate [cytosol]

207. L-methionine diffusion extracellular to periplasm (MET_Ltex)
   L-methionine [extracellular space] <=> L-methionine [periplasm]

208. L-methionine transport via ABC system, periplasmatic (METabcpp)
   ATP [cytosol] + Water [cytosol] + L-methionine [periplasm] => ADP [cytosol] + proton [cytosol] + L-methionine [cytosol] + hydrogenphosphate [cytosol]

209. magnesium diffusion extracellular to periplasm (MG2tex)
   magnesium [extracellular space] <=> magnesium [periplasm]

210. magnesium transport via ABC system, periplasmatic (MG2abcpp)
   ATP [cytosol] + Water [cytosol] + magnesium [periplasm] => ADP [cytosol] + proton [cytosol] + magnesium [cytosol] + hydrogenphosphate [cytosol]

211. magnesium transport in/out via permease (no H+), periplasmatic (MGt5pp)
   magnesium [cytosol] <=> magnesium [periplasm]

212. Menaquinone Secretion/ Uptake (Menaquinone 8), periplasmatic (MK8tpp)
   Menaquinone 8 [cytosol] <=> Menaquinone 8 [periplasm]

213. Menaquinone 8 diffusion extracellular to periplasm (MQN8tex)
   Menaquinone 8 [extracellular space] <=> Menaquinone 8 [periplasm]

214. Mn2+ diffusion extracellular to periplasm (MN2tex)
   Mn2+ [extracellular space] <=> Mn2+ [periplasm]

215. manganese transport in via proton symport, periplasmatic (MNt2pp)
   proton [periplasm] + Mn2+ [periplasm] => proton [cytosol] + Mn2+ [cytosol]

216. D-Mannitol diffusion extracellular to periplasm (MNLtex)
   D-Mannitol [extracellular space] <=> D-Mannitol [periplasm]

217. mannitol transport via PEP:Pyr PTS, periplasmatic (MNLptspp)
   D-Mannitol [periplasm] + Phosphoenolpyruvate [cytosol] => D-Mannitol 1-phosphate [cytosol] + Pyruvate [cytosol]

218. 3-(n-Morpholino)Propanesulfonic Acid diffusion extracellular to periplasm (MOPStex)
   3-(n-Morpholino)Propanesulfonic Acid [extracellular space] <=> 3-(n-Morpholino)Propanesulfonic Acid [periplasm]

219. MOPS transport via ABC system, periplasmatic (MOPSabcpp)
   ATP [cytosol] + Water [cytosol] + 3-(n-Morpholino)Propanesulfonic Acid [periplasm] => ADP [cytosol] + proton [cytosol] + 3-(n-Morpholino)Propanesulfonic Acid [cytosol] + hydrogenphosphate [cytosol]

220. methanesulfonate diffusion extracellular to periplasm (MSO3tex)
   methanesulfonate [extracellular space] <=> methanesulfonate [periplasm]

221. methanesulfonate transport via ABC system (periplasm), periplasmatic (MSO3abcpp)
   ATP [cytosol] + Water [cytosol] + methanesulfonate [periplasm] => ADP [cytosol] + proton [cytosol] + methanesulfonate [cytosol] + hydrogenphosphate [cytosol]

222. Sodium diffusion extracellular to periplasm (NA1tex)
   Sodium [extracellular space] <=> Sodium [periplasm]

223. Nicotinate diffusion extracellular to periplasm (NACtex)
   Nicotinate [extracellular space] <=> Nicotinate [periplasm]

224. Uptake of Nicotinic Acid , periplasmatic (NACUPpp)
   Nicotinate [periplasm] => Nicotinate [cytosol]

225. Nitrosochloramphenicol diffusion extracellular to periplasm (NCHLPHNCLtex)
   Nitrosochloramphenicol [extracellular space] <=> Nitrosochloramphenicol [periplasm]

226. Nitrosochloramphenicol transport, reversible, hypothetical reaction, periplasmatic (tNCAPpp)
   Nitrosochloramphenicol [periplasm] <=> Nitrosochloramphenicol [cytosol]

227. Transport of Ammonium ion, periplasmatic (NH4tbpp)
   Ammonium [periplasm] <=> Ammonium [cytosol]

228. Ammonium diffusion extracellular to periplasm (NH4tex)
   Ammonium [extracellular space] <=> Ammonium [periplasm]

229. Nitrite diffusion extracellular to periplasm (NO2tex)
   Nitrite [extracellular space] <=> Nitrite [periplasm]

230. Nitrate diffusion extracellular to periplasm (NO3tex)
   Nitrate [extracellular space] <=> Nitrate [periplasm]

231. nitrate transport via ABC system, periplasmatic (NO3abcpp), EC 3.6.3.26
   ATP [cytosol] + Water [cytosol] + Nitrate [periplasm] => ADP [cytosol] + proton [cytosol] + Nitrate [cytosol] + hydrogenphosphate [cytosol]

232. nitrate transport in via proton symport, periplasmatic (NO3t2pp)
   proton [periplasm] + Nitrate [periplasm] => proton [cytosol] + Nitrate [cytosol]

233. Nitrazepam, Benzalin, Neozepam diffusion extracellular to periplasm (NZPtex)
   Nitrazepam, Benzalin, Neozepam [extracellular space] <=> Nitrazepam, Benzalin, Neozepam [periplasm]

234. Nitrazepam transport, reversible, hypothetical reaction, periplasmatic (tNZPpp)
   Nitrazepam, Benzalin, Neozepam [periplasm] <=> Nitrazepam, Benzalin, Neozepam [cytosol]

235. O2 transport in via diffusion, periplasmatic (O2t5ipp)
   O2 [periplasm] => O2 [cytosol]

236. O2 diffusion extracellular to periplasm (O2tex)
   O2 [extracellular space] <=> O2 [periplasm]

237. octadecanoate (n-C18:0) diffusion extracellular to periplasm (OCDCAtex)
   octadecanoate (n-C18:0) [extracellular space] <=> octadecanoate (n-C18:0) [periplasm]

238. Octadecanoate transport via proton symport, periplasmatic (OCDCAt2pp)
   proton [periplasm] + octadecanoate (n-C18:0) [periplasm] => proton [cytosol] + octadecanoate (n-C18:0) [cytosol]

239. Oxalate secretion by diffusion, periplasmatic (OXAtepp)
   oxalate(2-) [cytosol] => oxalate(2-) [periplasm]

240. oxalate(2-) diffusion extracellular to periplasm (OXAtex)
   oxalate(2-) [extracellular space] <=> oxalate(2-) [periplasm]

241. phenylacetate diffusion extracellular to periplasm (PACtex)
   phenylacetate [extracellular space] <=> phenylacetate [periplasm]

242. phenylacetate transport in via proton symporter, periplasmatic (PACt2rpp)
   proton [periplasm] + phenylacetate [periplasm] <=> proton [cytosol] + phenylacetate [cytosol]

243. Lead diffusion extracellular to periplasm (PBtex)
   Lead [extracellular space] <=> Lead [periplasm]

244. Lead (Pb+2) ABC transporter, periplasmatic (PBtpp)
   ATP [cytosol] + Water [cytosol] + Lead [cytosol] => ADP [cytosol] + proton [cytosol] + Lead [periplasm] + hydrogenphosphate [cytosol]

245. Protoheme diffusion extracellular to periplasm (PHEMEtex)
   Protoheme [extracellular space] <=> Protoheme [periplasm]

246. Heme transport via ABC system, periplasmatic (HEMEtipp)
   ATP [cytosol] + Water [cytosol] + Protoheme [periplasm] => ADP [cytosol] + proton [cytosol] + Protoheme [cytosol] + hydrogenphosphate [cytosol]

247. L-phenylalanine diffusion extracellular to periplasm (PHE_Ltex)
   L-phenylalanine [extracellular space] <=> L-phenylalanine [periplasm]

248. L-phenylalanine transport via proton symport, periplasmatic (PHEt2pp)
   proton [periplasm] + L-phenylalanine [periplasm] => proton [cytosol] + L-phenylalanine [cytosol]

249. Transport of L-Phenylalanine  via Diffusion, periplasmatic (PHEtecpp)
   L-phenylalanine [periplasm] <=> L-phenylalanine [cytosol]

250. keto-phenylpyruvate diffusion extracellular to periplasm (PHPYRtex)
   keto-phenylpyruvate [extracellular space] <=> keto-phenylpyruvate [periplasm]

251. Phenylpyruvate transport in via proton symport reversible, periplasmatic (PHPYRt2rpp)
   proton [periplasm] + keto-phenylpyruvate [periplasm] <=> proton [cytosol] + keto-phenylpyruvate [cytosol]

252. Pimelate diffusion extracellular to periplasm (PIMEtex)
   Pimelate [extracellular space] <=> Pimelate [periplasm]

253. pimelate transport via diffusion, reversible, periplasmatic (PIMEtrpp)
   Pimelate [periplasm] <=> Pimelate [cytosol]

254. phosphate transport via ABC system, periplasmatic (PIabcpp)
   ATP [cytosol] + Water [cytosol] + hydrogenphosphate [periplasm] => ADP [cytosol] + proton [cytosol] + 2 hydrogenphosphate [cytosol]

255. PIt6b irreversible, periplasmatic (PIt6bipp)
   proton [periplasm] + hydrogenphosphate [periplasm] => proton [cytosol] + hydrogenphosphate [cytosol]

256. PIt7ir, periplasmatic (PIt7irpp)
   3 Sodium [periplasm] + hydrogenphosphate [periplasm] => 3 Sodium [cytosol] + hydrogenphosphate [cytosol]

257. hydrogenphosphate diffusion extracellular to periplasm (PItex)
   hydrogenphosphate [extracellular space] <=> hydrogenphosphate [periplasm]

258. (R)-Pantothenate diffusion extracellular to periplasm (PNTO_Rtex)
   (R)-Pantothenate [extracellular space] <=> (R)-Pantothenate [periplasm]

259. Pantothenate sodium symporter, periplasmatic (PNTOt4pp)
   Sodium [periplasm] + (R)-Pantothenate [periplasm] => Sodium [cytosol] + (R)-Pantothenate [cytosol]

260. Diphosphate export via proton symport, periplasmatic (PPIt2epp)
   proton [cytosol] + Diphosphate [cytosol] => proton [periplasm] + Diphosphate [periplasm]

261. Diphosphate diffusion extracellular to periplasm (PPItex)
   Diphosphate [extracellular space] <=> Diphosphate [periplasm]

262. L-proline diffusion extracellular to periplasm (PRO_Ltex)
   L-proline [extracellular space] <=> L-proline [periplasm]

263. Transport of Proline via Pat4, periplasmatic (PROPAT4tepp)
   L-proline [periplasm] <=> L-proline [cytosol]

264. L-proline transport via ABC system, periplasmatic (PROabcpp)
   ATP [cytosol] + Water [cytosol] + L-proline [periplasm] => ADP [cytosol] + proton [cytosol] + hydrogenphosphate [cytosol] + L-proline [cytosol]

265. L proline transport in via proton symport, periplasmatic (PROt2pp)
   proton [periplasm] + L-proline [periplasm] => proton [cytosol] + L-proline [cytosol]

266. Na+/Proline-L Symporter, periplasmatic (PROt4pp)
   Sodium [periplasm] + L-proline [periplasm] => Sodium [cytosol] + L-proline [cytosol]

267. Ubiquinone-8 uptake via ABC transporter, periplasmatic (Q8abcpp)
   ATP [cytosol] + Water [cytosol] + Ubiquinone-8 [periplasm] => ADP [cytosol] + proton [cytosol] + hydrogenphosphate [cytosol] + Ubiquinone-8 [cytosol]

268. Ubiquinone-8 diffusion extracellular to periplasm (Q8tex)
   Ubiquinone-8 [extracellular space] <=> Ubiquinone-8 [periplasm]

269. Salicin diffusion extracellular to periplasm (SALCNtex)
   Salicin [extracellular space] <=> Salicin [periplasm]

270. salicin transport via PEP:Pyr PTS, periplasmatic (SALCptspp)
   Phosphoenolpyruvate [cytosol] + Salicin [periplasm] => Pyruvate [cytosol] + Salicin 6-phosphate [cytosol]

271. D-glucitol diffusion extracellular to periplasm (SBT_Dtex)
   D-glucitol [extracellular space] <=> D-glucitol [periplasm]

272. D sorbitol transport via PEPPyr PTS, periplasmatic (SBTptspp)
   Phosphoenolpyruvate [cytosol] + D-glucitol [periplasm] => Pyruvate [cytosol] + D-Sorbitol 6-phosphate [cytosol]

273. D-serine diffusion extracellular to periplasm (SER_Dtex)
   D-serine [extracellular space] <=> D-serine [periplasm]

274. d_Serine transport via proton symport, periplasmatic (DSERt2rpp)
   proton [periplasm] + D-serine [periplasm] <=> proton [cytosol] + D-serine [cytosol]

275. L-serine diffusion extracellular to periplasm (SER_Ltex)
   L-serine [extracellular space] <=> L-serine [periplasm]

276. L-serine reversible transport via proton symport, periplasmatic (SERt2rpp)
   proton [periplasm] + L-serine [periplasm] <=> proton [cytosol] + L-serine [cytosol]

277. Siroheme diffusion extracellular to periplasm (SHEMEtex)
   Siroheme [extracellular space] <=> Siroheme [periplasm]

278. Siroheme transport via ABC system, periplasmatic (SHEMEabcpp)
   ATP [cytosol] + Water [cytosol] + Siroheme [periplasm] => ADP [cytosol] + proton [cytosol] + hydrogenphosphate [cytosol] + Siroheme [cytosol]

279. sulfate diffusion extracellular to periplasm (SO4tex)
   sulfate [extracellular space] <=> sulfate [periplasm]

280. sulfate transport in via proton symport, periplasmatic (SO4t2pp)
   proton [periplasm] + sulfate [periplasm] <=> proton [cytosol] + sulfate [cytosol]

281. sulfate transport via ABC system, periplasmatic (SULabcpp), EC 3.6.3.25
   ATP [cytosol] + Water [cytosol] + sulfate [periplasm] => ADP [cytosol] + proton [cytosol] + hydrogenphosphate [cytosol] + sulfate [cytosol]

282. Spermidine diffusion extracellular to periplasm (SPMDtex)
   Spermidine [extracellular space] <=> Spermidine [periplasm]

283. spermidine transport via ABC system, periplasmatic (SPMDabcpp), EC 3.6.3.31
   ATP [cytosol] + Water [cytosol] + Spermidine [periplasm] => ADP [cytosol] + proton [cytosol] + hydrogenphosphate [cytosol] + Spermidine [cytosol]

284. Succinate diffusion extracellular to periplasm (SUCCtex)
   Succinate [extracellular space] <=> Succinate [periplasm]

285. succinate transport via proton symport (2 H), periplasmatic (SUCCt2_2pp)
   2 proton [periplasm] + Succinate [periplasm] => 2 proton [cytosol] + Succinate [cytosol]

286. Succinate transport via diffusion, periplasmatic (SUCCtpp)
   Succinate [cytosol] <=> Succinate [periplasm]

287. Sucrose diffusion extracellular to periplasm (SUCRtex)
   Sucrose [extracellular space] <=> Sucrose [periplasm]

288. sucrose transport via PEP:Pyr PTS, periplasmatic (SUCptspp)
   Phosphoenolpyruvate [cytosol] + Sucrose [periplasm] => Pyruvate [cytosol] + Sucrose 6-phosphate [cytosol]

289. sulfoacetate diffusion extracellular to periplasm (SULFACtex)
   sulfoacetate [extracellular space] <=> sulfoacetate [periplasm]

290. sulfoacetate transport via ABC system, periplasmatic (SULFACabcpp)
   ATP [cytosol] + Water [cytosol] + sulfoacetate [periplasm] => ADP [cytosol] + proton [cytosol] + hydrogenphosphate [cytosol] + sulfoacetate [cytosol]

291. Taurine diffusion extracellular to periplasm (TAURtex)
   Taurine [extracellular space] <=> Taurine [periplasm]

292. taurine transport via ABC system, periplasmatic (TAURabcpp), EC 3.6.3.36
   ATP [cytosol] + Water [cytosol] + Taurine [periplasm] => ADP [cytosol] + proton [cytosol] + hydrogenphosphate [cytosol] + Taurine [cytosol]

293. Thiamin diffusion extracellular to periplasm (THMtex)
   Thiamin [extracellular space] <=> Thiamin [periplasm]

294. Thiamine Transport in via Proton Antiport, periplasmatic (THMt3pp)
   proton [cytosol] + Thiamin [periplasm] <=> proton [periplasm] + Thiamin [cytosol]

295. Trehalose diffusion extracellular to periplasm (TREtex)
   Trehalose [extracellular space] <=> Trehalose [periplasm]

296. trehalose transport via PEP:Pyr PTS, periplasmatic (TREptspp), EC 2.7.1.69
   Phosphoenolpyruvate [cytosol] + Trehalose [periplasm] => Pyruvate [cytosol] + alpha,alpha-Trehalose 6-phosphate [cytosol]

297. L-tryptophan diffusion extracellular to periplasm (TRP_Ltex)
   L-tryptophan [extracellular space] <=> L-tryptophan [periplasm]

298. L-tryptophan reversible transport via proton symport, periplasmatic (TRPt2rpp)
   proton [periplasm] + L-tryptophan [periplasm] <=> proton [cytosol] + L-tryptophan [cytosol]

299. thiosulfate(2-) diffusion extracellular to periplasm (TSULtex)
   thiosulfate(2-) [extracellular space] <=> thiosulfate(2-) [periplasm]

300. thiosulfate transport via ABC system, periplasmatic (TSULabcpp), EC 3.6.3.25
   ATP [cytosol] + Water [cytosol] + thiosulfate(2-) [periplasm] => ADP [cytosol] + proton [cytosol] + hydrogenphosphate [cytosol] + thiosulfate(2-) [cytosol]

301. tetradecanoate (n-C14:0) diffusion extracellular to periplasm (TTDCAtex)
   tetradecanoate (n-C14:0) [extracellular space] <=> tetradecanoate (n-C14:0) [periplasm]

302. Tetradecanoate transport via proton symport, periplasmatic (TTDCAt2pp)
   proton [periplasm] + tetradecanoate (n-C14:0) [periplasm] => proton [cytosol] + tetradecanoate (n-C14:0) [cytosol]

303. L-tyrosine diffusion extracellular to periplasm (TYR_Ltex)
   L-tyrosine [extracellular space] <=> L-tyrosine [periplasm]

304. L-tyrosine reversible transport via proton symport, periplasmatic (TYRt2rpp)
   proton [periplasm] + L-tyrosine [periplasm] <=> proton [cytosol] + L-tyrosine [cytosol]

305. uracil diffusion extracellular to periplasm (URAtex)
   uracil [extracellular space] <=> uracil [periplasm]

306. uracil transport in via proton symport, periplasmatic (URAt2pp)
   proton [periplasm] + uracil [periplasm] => proton [cytosol] + uracil [cytosol]

307. L-valine diffusion extracellular to periplasm (VAL_Ltex)
   L-valine [extracellular space] <=> L-valine [periplasm]

308. L-valine reversible transport via proton symport, periplasmatic (VALt2rpp)
   proton [periplasm] + L-valine [periplasm] <=> proton [cytosol] + L-valine [cytosol]

309. Xanthine diffusion extracellular to periplasm (XANtex)
   Xanthine [extracellular space] <=> Xanthine [periplasm]

310. xanthine transport in via proton symport, periplasmatic (XANt2pp)
   proton [periplasm] + Xanthine [periplasm] => proton [cytosol] + Xanthine [cytosol]